Latilactobacillus_curvatus_ELA204023__testmultiplegenomes.RAST.fbamodel (TheMEMOLab/SalmonMicrobialGenomeAtlas_SMGA): Glycerophospholipid metabolism
Organism: Latilactobacillus curvatus
5 reactions and 6 genes.
The model file names no subsystems; reactions are grouped by the subsystem or pathway that their identifiers have in BiGG, VMH, KEGG or MetaCyc, so a group may be only a fragment of its pathway.

- H2O + Glycerophosphocholine => H+ + Glycerol-3-phosphate + Choline in the cytosol_0. sn-Glycero-3-phosphocholine glycerophosphohydrolase (EC 3.1.4.2, 3.1.4.46), encoded by Latilactobacillus_curvatus_ELA204023__testmultiplegenomes.RAST.CDS.1119 or Latilactobacillus_curvatus_ELA204023__testmultiplegenomes.RAST.CDS.724 or Latilactobacillus_curvatus_ELA204023__testmultiplegenomes.RAST.CDS.396 or Latilactobacillus_curvatus_ELA204023__testmultiplegenomes.RAST.CDS.1600.
- NADP + Glycerol-3-phosphate <=> NADPH + H+ + Glycerone-phosphate in the cytosol_0. sn-Glycerol-3-phosphate:NADP+ 2-oxidoreductase (EC 1.1.1.94), encoded by Latilactobacillus_curvatus_ELA204023__testmultiplegenomes.RAST.CDS.352.
- NAD + Glycerol-3-phosphate <=> NADH + H+ + Glycerone-phosphate in the cytosol_0. sn-Glycerol-3-phosphate:NAD+ 2-oxidoreductase (EC 1.1.1.8, 1.1.1.94), encoded by Latilactobacillus_curvatus_ELA204023__testmultiplegenomes.RAST.CDS.352.
- FAD + H+ + Glycerol-3-phosphate <=> Glycerone-phosphate + FADH2 in the cytosol_0. sn-Glycerol-3-phosphate:(acceptor) 2-oxidoreductase (EC 1.1.5.3, 1.1.99.5), encoded by Latilactobacillus_curvatus_ELA204023__testmultiplegenomes.RAST.CDS.672.
- H2O + Glycerophosphoethanolamine => H+ + Glycerol-3-phosphate + Aminoethanol in the cytosol_0. sn-Glycero-3-phosphoethanolamine glycerophosphohydrolase (EC 3.1.4.2, 3.1.4.46), encoded by Latilactobacillus_curvatus_ELA204023__testmultiplegenomes.RAST.CDS.1119 or Latilactobacillus_curvatus_ELA204023__testmultiplegenomes.RAST.CDS.1600 or Latilactobacillus_curvatus_ELA204023__testmultiplegenomes.RAST.CDS.724 or Latilactobacillus_curvatus_ELA204023__testmultiplegenomes.RAST.CDS.396.

Genes: Latilactobacillus_curvatus_ELA204023__testmultiplegenomes.RAST.CDS.352, Latilactobacillus_curvatus_ELA204023__testmultiplegenomes.RAST.CDS.672, Latilactobacillus_curvatus_ELA204023__testmultiplegenomes.RAST.CDS.1119, Latilactobacillus_curvatus_ELA204023__testmultiplegenomes.RAST.CDS.724, Latilactobacillus_curvatus_ELA204023__testmultiplegenomes.RAST.CDS.396, Latilactobacillus_curvatus_ELA204023__testmultiplegenomes.RAST.CDS.1600